One subsystem of bin_48 (hariszaf/microbetag), a genome-scale metabolic model of an organism or community that the file does not name: 34 reactions and 47 genes.
The model file names no subsystems; reactions are grouped by the subsystem or pathway that their identifiers have in BiGG, VMH, KEGG or MetaCyc, so a group may be only a fragment of its pathway.

- ADP [cytosol] + 4 H+ [periplasm] + Phosphate [cytosol] <-> ATP [cytosol] + H2O [cytosol] + 3 H+ [cytosol]. ATP synthase (four protons for one ATP) (periplasm) (EC 3.6.3.14), encoded by (bin_48_peg_3579 and bin_48_peg_3583 and bin_48_peg_3584 and bin_48_peg_3585) or (bin_48_peg_3579 and bin_48_peg_3582 and bin_48_peg_3583 and bin_48_peg_3584 and bin_48_peg_3585) or (bin_48_peg_3579 and bin_48_peg_3583 and bin_48_peg_3584 and bin_48_peg_3585 and bin_48_peg_3586) or (bin_48_peg_3579 and bin_48_peg_3582 and bin_48_peg_3583 and bin_48_peg_3584 and bin_48_peg_3585 and bin_48_peg_3586). MetaNetX MNXR96136.
- ATP [cytosol] + Calcium [extracellular space] + H2O [cytosol] -> ADP [cytosol] + Calcium [cytosol] + H+ [cytosol] + Phosphate [cytosol]. Calcium transport via ABC system (EC 3.6.3.8), encoded by bin_48_peg_3481. Rhea 18105, 18106; MetaNetX MNXR96434.
- 2 H+ [cytosol] + 0.5 O2 [cytosol] + Ubiquinol-8 [cytosol] -> H2O [cytosol] + 2 H+ [extracellular space] + Ubiquinone-8 [cytosol]. Cytochrome oxidase bd (ubiquinol-8: 2 protons), encoded by bin_48_peg_2148 or (bin_48_peg_1680 and bin_48_peg_1681 and bin_48_peg_2148). MetaNetX MNXR97031.
- 2 H+ [cytosol] + 0.5 O2 [cytosol] + Ubiquinol-8 [cytosol] -> H2O [cytosol] + 2 H+ [periplasm] + Ubiquinone-8 [cytosol]. Cytochrome oxidase bd (ubiquinol-8: 2 protons) (periplasm), encoded by bin_48_peg_1680 and bin_48_peg_1681. MetaNetX MNXR97031.
- 4 H+ [cytosol] + 0.5 O2 [cytosol] + Ubiquinol-8 [cytosol] -> H2O [cytosol] + 4 H+ [periplasm] + Ubiquinone-8 [cytosol]. Cytochrome oxidase bo3 (ubiquinol-8: 4 protons) (periplasm), encoded by (bin_48_peg_2148 and bin_48_peg_2149) or (bin_48_peg_2147 and bin_48_peg_2148 and bin_48_peg_2149). MetaNetX MNXR97036.
- Glycerol 3-phosphate + Ubiquinone-8 -> Dihydroxyacetone phosphate + Ubiquinol-8 in the cytosol. Glycerol-3-phosphate dehydrogenase (ubiquinone-8), encoded by bin_48_peg_2891. Rhea 28751, 28752; MetaNetX MNXR99880.
- Hydrogen [cytosol] + 2 H+ [cytosol] + Ubiquinone-8 [cytosol] -> 2 H+ [periplasm] + Ubiquinol-8 [cytosol]. Hydrogenase (ubiquinone-8: 2 protons) (periplasm), encoded by bin_48_peg_3513. Rhea 29059, 29060; MetaNetX MNXR100753.
- D-Lactate + Ubiquinone-8 -> Pyruvate + Ubiquinol-8 in the cytosol. D-lactate dehydrogenase, no gene assigned. Rhea 29079, 29080; MetaNetX MNXR101039.
- L-Lactate + Ubiquinone-8 -> Pyruvate + Ubiquinol-8 in the cytosol. L-Lactate dehydrogenase (ubiquinone) (EC 1.1.2.3), encoded by bin_48_peg_736. MetaNetX MNXR101273.
- H+ + Nicotinamide adenine dinucleotide - reduced + Ubiquinone-8 -> Nicotinamide adenine dinucleotide + Ubiquinol-8 in the cytosol. NADH dehydrogenase (ubiquinone-8 ), encoded by bin_48_peg_1735 or bin_48_peg_2052. Rhea 29107, 29108; MetaNetX MNXR101872.
- Nicotinamide adenine dinucleotide + Nicotinamide adenine dinucleotide phosphate - reduced -> Nicotinamide adenine dinucleotide - reduced + Nicotinamide adenine dinucleotide phosphate in the cytosol. NAD transhydrogenase (EC 1.6.1.1, 1.6.1.2, 1.6.1.3), encoded by bin_48_peg_2068 or (bin_48_peg_2068 and bin_48_peg_2073). Rhea 11692, 11693; KEGG R00112; MetaNetX MNXR101898.
- 2 H+ [cytosol] + Nitrate [cytosol] + Ubiquinol-8 [cytosol] -> H2O [cytosol] + 2 H+ [periplasm] + Nitrite [cytosol] + Ubiquinone-8 [cytosol]. Nitrate reductase (Ubiquinol-8) (periplasm), encoded by (bin_48_peg_2726 and bin_48_peg_2727 and bin_48_peg_2729) or (bin_48_peg_2726 and bin_48_peg_2727 and bin_48_peg_2728 and bin_48_peg_2729). Rhea 29147, 29148; MetaNetX MNXR101986.
- 5 H+ + 3 Nicotinamide adenine dinucleotide - reduced + Nitrite -> 2 H2O + 3 Nicotinamide adenine dinucleotide + Ammonium in the cytosol. Nitrite Reductase (NADH) (EC 1.7.1.15, 1.7.1.4), encoded by bin_48_peg_2718 or bin_48_peg_2719 or bin_48_peg_2720. Rhea 24628, 24629; KEGG R00787; MetaNetX MNXR102062.
- ATP + Phosphate -> ADP + Diphosphate in the cytosol. Polyphosphate kinase, encoded by bin_48_peg_1023 or bin_48_peg_2047 or bin_48_peg_469.
- ATP + Diphosphate -> ADP + Inorganic triphosphate in the cytosol. Polyphosphate kinase, encoded by bin_48_peg_2047 or bin_48_peg_469.
- 2 O2 + Ubiquinol-8 -> 2 H+ + 2 Superoxide anion + Ubiquinone-8 in the cytosol. Quinol monooxygenase (Ubiquinol-8), no gene assigned. Rhea 29175, 29176; MetaNetX MNXR103392.
- Flavin adenine dinucleotide reduced + Ubiquinone-8 -> Flavin adenine dinucleotide oxidized + Ubiquinol-8 in the cytosol. Succinate dehyrdogenase, encoded by bin_48_peg_2114 and bin_48_peg_2118 and bin_48_peg_2119. MetaNetX MNXR104630.
- H+ + Nicotinamide adenine dinucleotide phosphate - reduced + Oxidized thioredoxin -> Nicotinamide adenine dinucleotide phosphate + Reduced thioredoxin in the cytosol. Thioredoxin reductase (NADPH) (EC 1.6.4.5, 1.8.1.9), encoded by bin_48_peg_1744 or bin_48_peg_591. KEGG R02016; MetaNetX MNXR104766.
- 2 Ferricytochrome c C42H52FeN8O6S2 [cytosol] + 2 H+ [cytosol] + Ubiquinol-8 [cytosol] -> 2 Ferrocytochrome c C42H53FeN8O6S2 [cytosol] + 2 H+ [periplasm] + Ubiquinone-8 [cytosol]. Ubiquinol   cytochrome c reductase, encoded by bin_48_peg_1228 and bin_48_peg_1229 and bin_48_peg_1230. MetaNetX MNXR96964.
- 2 Ferrocytochrome c C42H53FeN8O6S2 [cytosol] + 2 H+ [cytosol] + 0.5 O2 [cytosol] -> 2 Ferricytochrome c C42H52FeN8O6S2 [cytosol] + H2O [cytosol] + 2 H+ [periplasm]. Cytochrome c oxidase aa3  2 protons1 electron    periplasm, encoded by bin_48_peg_2278 and bin_48_peg_2280 and bin_48_peg_2281.
- 2 Ferrocytochrome c C42H53FeN8O6S2 [cytosol] + H+ [cytosol] + 0.5 O2 [cytosol] -> 2 Ferricytochrome c C42H52FeN8O6S2 [cytosol] + H2O [cytosol] + H+ [periplasm]. Cytochrome c oxidase bb3  05 protons1 electron    periplasm, encoded by bin_48_peg_3036 and bin_48_peg_3038 and bin_48_peg_3039.
- 2 H+ [cytosol] + Menaquinol 8 [cytosol] + 0.5 O2 [cytosol] -> H2O [cytosol] + 2 H+ [periplasm] + Menaquinone 8 [cytosol]. Cytochrome oxidase bd (menaquinol-8: 2 protons) (periplasm), encoded by bin_48_peg_1680 and bin_48_peg_1681. MetaNetX MNXR97032.
- Glycerol 3-phosphate + Menaquinone 8 -> Dihydroxyacetone phosphate + Menaquinol 8 in the cytosol. Glycerol-3-phosphate dehydrogenase (menaquinone-8), encoded by bin_48_peg_2891. Rhea 29223, 29224; MetaNetX MNXR99881.
- 2 H+ [cytosol] + Menaquinol 8 [cytosol] + Nitrate [cytosol] -> H2O [cytosol] + 2 H+ [extracellular space] + Menaquinone 8 [cytosol] + Nitrite [cytosol]. Nitrate reductase (Menaquinol-8), encoded by bin_48_peg_2721. Rhea 29139, 29140; MetaNetX MNXR101988.
- Hydrogen [cytosol] + 2 H+ [cytosol] + Menaquinone 8 [cytosol] -> 2 H+ [periplasm] + Menaquinol 8 [cytosol]. Hydrogenase (menaquinone8: 2 protons) (periplasm), encoded by bin_48_peg_3513. Rhea 29051, 29052; MetaNetX MNXR100754.
- 2 H+ [cytosol] + Menaquinol 8 [cytosol] + Nitrate [cytosol] -> H2O [cytosol] + 2 H+ [periplasm] + Menaquinone 8 [cytosol] + Nitrite [cytosol]. Nitrate reductase (Menaquinol-8) (periplasm), encoded by (bin_48_peg_2726 and bin_48_peg_2727 and bin_48_peg_2729) or (bin_48_peg_2726 and bin_48_peg_2727 and bin_48_peg_2728 and bin_48_peg_2729). Rhea 29139, 29140; MetaNetX MNXR101988.
- L-Lactate + Menaquinone 8 -> Menaquinol 8 + Pyruvate in the cytosol. L-Lactate dehydrogenase (menaquinone) (EC 1.1.2.3), encoded by bin_48_peg_736. MetaNetX MNXR101275.
- H+ + Menaquinone 8 + Nicotinamide adenine dinucleotide - reduced -> Menaquinol 8 + Nicotinamide adenine dinucleotide in the cytosol. NADH dehydrogenase (menaquinone-8 & 0 protons), encoded by bin_48_peg_2052 or (bin_48_peg_261 and bin_48_peg_263 and bin_48_peg_3). Rhea 29243, 29244; MetaNetX MNXR101863.
- H+ + Menaquinone 8 + Nicotinamide adenine dinucleotide phosphate - reduced -> Menaquinol 8 + Nicotinamide adenine dinucleotide phosphate in the cytosol. NADPH Quinone Reductase (Menaquinone-8), encoded by bin_48_peg_2052. Rhea 29115, 29116; MetaNetX MNXR101892.
- 2-Demethylmenaquinone 8 + Glycerol 3-phosphate -> 2-Demethylmenaquinol 8 + Dihydroxyacetone phosphate in the cytosol. Glycerol-3-phosphate dehydrogenase (demethylmenaquinone-8) (EC 1.1.99.5), encoded by bin_48_peg_2891. MetaNetX MNXR99882.
- 2-Demethylmenaquinol 8 [cytosol] + Tetrathionate [periplasm] -> 2-Demethylmenaquinone 8 [cytosol] + 2 H+ [periplasm] + 2 Thiosulfate [periplasm]. Tetrathionate Dehydrogenase Demethylmenaquinol 8 periplasm, no gene assigned. MetaNetX MNXR104780.
- 2-Demethylmenaquinone 8 [cytosol] + Hydrogen [cytosol] + 2 H+ [cytosol] -> 2-Demethylmenaquinol 8 [cytosol] + 2 H+ [periplasm]. Hydrogenase (Demethylmenaquinone-8: 2 protons) (periplasm) (EC 1.18.99.1), encoded by bin_48_peg_3513. MetaNetX MNXR100755.
- 2-Demethylmenaquinol 8 [cytosol] + 2 H+ [periplasm] + Thiosulfate [periplasm] -> 2-Demethylmenaquinone 8 [cytosol] + Hydrogen sulfide [periplasm] + 2 H+ [cytosol] + Sulfite [periplasm]. Thiosulfate Dehydrogenase Demethylmenaquinol 8  periplasm, no gene assigned. MetaNetX MNXR104961.
- 2-Demethylmenaquinone 8 + H+ + Nicotinamide adenine dinucleotide - reduced -> 2-Demethylmenaquinol 8 + Nicotinamide adenine dinucleotide in the cytosol. NADH dehydrogenase (demethylmenaquinone-8 & 0 protons), encoded by bin_48_peg_2052 or (bin_48_peg_261 and bin_48_peg_263 and bin_48_peg_3). Rhea 30507, 30508; MetaNetX MNXR101876.

Subsystem: Oxidative Phosphorylation